Nucleotide sugar metabolism in an organism or community that the file does not name
Subsystem of iMK_draft06 (jdtibochab/sensitivityAnalysis), a genome-scale metabolic model of an organism or community that the file does not name. It holds 10 reactions and 19 genes.
The model file names no subsystems; reactions are grouped by the subsystem or pathway that their identifiers have in BiGG, VMH, KEGG or MetaCyc, so a group may be only a fragment of its pathway.

reaction | equation | compartment | EC | gene rule | PMID
GALUi: UTP-glucose-1-phosphate uridylyltransferase (irreversible) | D-Glucose 1-phosphate + H+ + UTP C9H11N2O15P3 → Diphosphate + UDPglucose | cytosol | 2.7.7.64, 2.7.7.9 | CylT017877-RA | -
UDPG4E: UDPglucose 4-epimerase | UDPgalactose ⇌ UDPglucose | cytosol | 5.1.3.2 | CylT002721-RA or CylT004401-RA or CylT005009-RA or CylT007236-RA or CylT011565-RA or CylT012277-RA | -
UDPRHMS_c: UDP-beta-L-rhamnose synthase | H+ + NADPH + UDPglucose → H2O + NADP+ + UDP-beta-L-rhamnose | cytosol | - | CylT004329-RA or CylT008531-RA or CylT010547-RA or CylT019321-RA | -
G1PUT_h: UTP:alpha-D-glucose-1-phosphate uridylyltransferase | D-Glucose 1-phosphate + H+ + UTP C9H11N2O15P3 → Diphosphate + UDPglucose | chloroplast | - | CylT008651-RA or CylT017877-RA | -
GALE_h: UDP-galactose 4-epimerase | UDPgalactose ⇌ UDPglucose | chloroplast | - | CylT002721-RA or CylT004401-RA or CylT005009-RA or CylT007236-RA or CylT011565-RA or CylT012277-RA | -
GALKr: Galactokinase | ATP C10H12N5O13P3 + D-Galactose → ADP C10H12N5O10P2 + Alpha-D-Galactose 1-phosphate + H+ | cytosol | 2.7.1.6 | CylT000458-RA | -
GALT: Galactose 1 phosphate uridylyltransferase | Alpha-D-Galactose 1-phosphate + H+ + UTP C9H11N2O15P3 → Diphosphate + UDPgalactose | cytosol | 2.7.7.10, 2.7.7.64 | CylT017877-RA | -
UDPGLDC: UDP-D-glucuronate decarboxylase | H+ + UDP-D-glucuronate → CO2 + UDP-D-xylose | cytosol | 4.1.1.35 | CylT004330-RA or CylT013540-RA or CylT014295-RA or CylT027751-RA or CylT030089-RA | -
UA4E: UDP-L-arabinose 4-epimerase | UDP-D-xylose ⇌ UDP-L-arabinose | cytosol | 5.1.3.5 | CylT002721-RA or CylT004401-RA or CylT005009-RA or CylT007236-RA or CylT011565-RA or CylT012277-RA | -
GDPMANST_c: GDP-mannose-3-sulftransferase | 3'-Phosphoadenylyl sulfate + GDP-D-mannose → Adenosine 3',5'-bisphosphate + GDP-mannose-2-sulfate + H+ | cytosol | - | CylT000268-RA | -

Genes: CylT017877-RA, CylT008651-RA, CylT002721-RA, CylT004401-RA, CylT005009-RA, CylT007236-RA, CylT011565-RA, CylT012277-RA, CylT000458-RA, CylT004330-RA, CylT013540-RA, CylT014295-RA, CylT027751-RA, CylT030089-RA, CylT004329-RA, CylT008531-RA, CylT010547-RA, CylT019321-RA, CylT000268-RA